Cardiolipin Biosynthesis CL(12:0/13:0/14:0/17:0) (SMP0189487)

Organism: Homo sapiens
Category: Metabolite Pathway / Metabolic

Summary
Cardiolipin (CL) is an important component of the inner mitochondrial membrane where it constitutes about 20% of the total lipid composition. It is essential for the optimal function of numerous enzymes that are involved in mitochondrial energy metabolism (Wikipedia). Cardiolipin biosynthesis occurs mainly in the mitochondria, but there also exists an alternative synthesis route for CDP-diacylglycerol that takes place in the endoplasmic reticulum. This second route may supplement this pathway. All membrane-localized enzymes are coloured dark green in the image. First, dihydroxyacetone phosphate (or glycerone phosphate) from glycolysis is used by the cytosolic enzyme glycerol-3-phosphate dehydrogenase [NAD(+)] to synthesize sn-glycerol 3-phosphate. Second, the mitochondrial outer membrane enzyme glycerol-3-phosphate acyltransferase esterifies an acyl-group to the sn-1 position of sn-glycerol 3-phosphate to form 1-acyl-sn-glycerol 3-phosphate (lysophosphatidic acid or LPA). Third, the enzyme 1-acyl-sn-glycerol-3-phosphate acyltransferase converts LPA into phosphatidic acid (PA or 1,2-diacyl-sn-glycerol 3-phosphate) by esterifying an acyl-group to the sn-2 position of the glycerol backbone. PA is then transferred to the inner mitochondrial membrane to continue cardiolipin synthesis. Fourth, magnesium-dependent phosphatidate cytidylyltransferase catalyzes the conversion of PA into CDP-diacylglycerol. Fifth, CDP-diacylglycerol--glycerol-3-phosphate 3-phosphatidyltransferase synthesizes phosphatidylglycerophosphate (PGP). Sixth, phosphatidylglycerophosphatase and protein-tyrosine phosphatase dephosphorylates PGP to form phosphatidylglycerol (PG). Last, cardiolipin synthase catalyzes the synthesis of cardiolipin by transferring a phosphatidyl group from a second CDP-diacylglycerol to PG. It requires a divalent metal cation cofactor.

Reactions among these elements
1. Dihydroxyacetone phosphate + NADH => Glycerol 3-phosphate + NAD; catalyst: Glycerol-3-phosphate dehydrogenase [NAD(+)], cytoplasmic (GPD1)
2. Lauroyl-CoA + Glycerol 3-phosphate => Coenzyme A + LysoPA(12:0/0:0); catalyst: Glycerol-3-phosphate acyltransferase (GPAM), glycerol-3-phosphate acyltransferase

Proteins
Glycerol-3-phosphate dehydrogenase [NAD(+)], cytoplasmic (GPD1, P21695); 1-Acyl-sn-glycerol-3-phosphate acyltransferase epsilon (AGPAT5, Q9NUQ2); Phosphatidate cytidylyltransferase 2 (CDS2, O95674); CDP-diacylglycerol--glycerol-3-phosphate 3-phosphatidyltransferase, mitochondrial (PGS1, Q32NB8); Phosphatidylglycerophosphatase and protein-tyrosine phosphatase 1 (PTPMT1, Q8WUK0); Cardiolipin synthase (CRLS1, Q9UJA2); Glycerol-3-phosphate acyltransferase

Genes in the diagram
GPAM

Metabolites
Coenzyme A; Cytidine monophosphate; Cytidine triphosphate; Dihydroxyacetone phosphate; Glycerol 3-phosphate; Hydrogen Ion; Lauroyl-CoA; LysoPA(12:0/0:0); NAD; NADH; PG(16:0/16:0); Phosphate; Pyrophosphate; Tridecanoyl-CoA; Water

References
PMID 16678169, PMID 21173190, PMID 22409430, PMID 18238778, PMID 16460752, PMID 24549054, PMID 7772607, PMID 14702039, PMID 17974005